modelGb8_bin50 (Angione-Lab/XTREAM-WP2-metabolic-modelling): Pentose phosphate pathway
Organism: an organism or community that the file does not name
3 reactions.
The model file names no subsystems; reactions are grouped by the subsystem or pathway that their identifiers have in BiGG, VMH, KEGG or MetaCyc, so a group may be only a fragment of its pathway.

- 6-Phospho-D-gluconate + NADP+ -> CO2 + NADPH + D-Ribulose 5-phosphate in the cytosol. Phosphogluconate dehydrogenase (EC 1.1.1.351, 1.1.1.44), no gene assigned.
- D-Ribulose 5-phosphate <-> D-Xylulose 5-phosphate in the cytosol. Ribulose 5-phosphate 3-epimerase (EC 5.1.3.1), no gene assigned.
- Alpha-D-Ribose 5-phosphate <-> D-Ribulose 5-phosphate in the cytosol. Ribose-5-phosphate isomerase (EC 5.3.1.6), no gene assigned.